KBase model GCF_000010125.1: Exchange and demand reactions
Organism: Staphylococcus saprophyticus subsp. saprophyticus ATCC 15305 = NCTC 7292
114 reactions.

Boundary reactions, extracellular space, leaves the system: Gly-Gln; ARSENOBETAINE; L-Serine; GLCN; BET; Gly-Cys; D-Alanine; Choline sulfate; D-Mannitol; L-methionine R-oxide; Deoxyguanosine; Gly-Met; Thymidine; Spermidine; Inosine; gly-asp-L; N-Acetyl-D-glucosamine; CELB; L-Alanine; Butyro-betaine; Deoxycytidine; Gly-Phe; Thyminose; Thiamin; D-Methionine; Sorbitol; Hg2+; Sucrose; Maltose; Nitrite; Ala-His; Adenosine; Uracil; Ursin; Uridine; Cys-Gly; L-Malate; L-Glutamine; L-Valine; Ala-Gln; Cd2+; BIOT; L-alanylglycine; Ala-Leu; L-Methionine S-oxide; L-Glutamate; GLUM; Pb; L-Methionine; Arsenate; CO2; Gly-Tyr; Carnitine; Riboflavin; ala-L-asp-L; Gly-Leu; ala-L-glu-L; L-Lysine; Ferrichrome; gly-glu-L; Cytidine; Deoxyadenosine; Heme; met-L-ala-L; Deoxyinosine; L-Leucine; 4-Hydroxy-benzylalcohol; D-Ribose; Arsenite; gly-pro-L; Glycerol; PPi; Putrescine; TRHL; L-Inositol; L-Proline; Deoxyuridine; Glycine; Melibiose; Salicin; L-Isoleucine; Dulcose; D-Mannose; L-Lactate; XAN; 2-Oxoglutarate; D-Serine; Choline; Urea; ala-L-Thr-L; Formate; crotonobetaine; Fe(III)dicitrate; gly-asn-L; Citrate; D-Fructose.
Boundary reactions, extracellular space, both ways: Ca2+; O2; H+; Sulfate; Cl-; Mn2+; fe3; K+; Co2+; Phosphate; Cu2+; Zn2+; Mg; D-Glucose; NH3; Na+; H2O.
Boundary reactions, cytosol, leaves the system: Biomass.